Ubiquinone and other terpenoid-quinone biosynthesis in Myroides odoratimimus CCUG 3837
Subsystem of AGORA2 Myroides odoratimimus CCUG 3837, a genome-scale metabolic model of Myroides odoratimimus CCUG 3837, version 2.01. It holds 19 reactions and 5 genes.
Reactions are grouped by the subsystem they have in other AGORA2 strains.

1. Chorismate pyruvate lyase (CHRPL), EC 4.1.3.40
   chorismate → 4-hydroxybenzoate + Pyruvate  (cytoplasm)

2. Hydroxybenzoate octaprenyltransferase (HBZOPT), EC 2.5.1.39
   4-hydroxybenzoate + all-trans-Octaprenyl diphosphate → 3-Octaprenyl-4-hydroxybenzoate + Diphosphate  (cytoplasm)

3. Octaprenyl-hydroxybenzoate decarboxylase (OPHBDC), EC 4.1.1.-
   3-Octaprenyl-4-hydroxybenzoate + proton → 2-Octaprenylphenol + Carbon dioxide  (cytoplasm)

4. 2-Octaprenylphenol hydroxylase (anaerobic) (OPHHX3)
   2-Octaprenylphenol + 2 ATP + 3 Water + Nicotinamide adenine dinucleotide → 2-Octaprenyl-6-hydroxyphenol + 2 ADP + 3 proton + Nicotinamide adenine dinucleotide - reduced + 2 hydrogenphosphate  (cytoplasm)

5. 2-octaprenyl-6-hydroxyphenol methylase (OHPHM), EC 2.1.1.222, 2.1.1.64
   2-Octaprenyl-6-hydroxyphenol + S-Adenosyl-L-methionine → 2-Octaprenyl-6-methoxyphenol + S-Adenosyl-L-homocysteine + proton  (cytoplasm)

6. 2-octaprenyl-6-methoxyphenol hydroxylase (anaerobic) (OMPHHX3), EC 1.14.13.-
   2-Octaprenyl-6-methoxyphenol + 2 ATP + 3 Water + Nicotinamide adenine dinucleotide → 2-Octaprenyl-6-methoxy-1,4-benzoquinol + 2 ADP + 3 proton + Nicotinamide adenine dinucleotide - reduced + 2 hydrogenphosphate  (cytoplasm)

7. 2-Octaprenyl-6-methoxy-benzoquinol methylase (OMBZLM), EC 2.1.1.201
   2-Octaprenyl-6-methoxy-1,4-benzoquinol + S-Adenosyl-L-methionine → 2-Octaprenyl-3-methyl-6-methoxy- 1,4-benzoquinol + S-Adenosyl-L-homocysteine + proton  (cytoplasm)

8. 2-Octaprenyl-3-methyl-6-methoxy-1,4-benzoquinol hydroxylase (anaerobic) (OMMBLHX3), EC 1.14.13.-
   2-Octaprenyl-3-methyl-6-methoxy- 1,4-benzoquinol + 2 ATP + 3 Water + Nicotinamide adenine dinucleotide → 2-Octaprenyl-3-methyl-5-hydroxy-6-methoxy-1,4-benzoquinol + 2 ADP + 3 proton + Nicotinamide adenine dinucleotide - reduced + 2 hydrogenphosphate  (cytoplasm)

9. 3-Dimethylubiquinonol 3-methyltransferase (DMQMT), EC 2.1.1.64
   2-Octaprenyl-3-methyl-5-hydroxy-6-methoxy-1,4-benzoquinol + S-Adenosyl-L-methionine → S-Adenosyl-L-homocysteine + proton + Ubiquinol-8  (cytoplasm)

10. S-adenosylmethione:2-demthylmenaquinone methyltransferase (menaquinone 7), reversed (AMMQT7rev), EC 2.1.1.163
   S-Adenosyl-L-homocysteine + proton + Menaquinone 7 → 2-Demethylmenaquinone 7 + S-Adenosyl-L-methionine  (cytoplasm)

11. 1,4-dihydroxy-2-naphthoate polyprenyltransferase (DHNAOT7), EC 2.5.1.74
   2-Demethylmenaquinone 7 + Carbon dioxide + Nicotinamide adenine dinucleotide - reduced + Diphosphate → 1,4-Dihydroxy-2-naphthoate + all-trans-Heptaprenyl diphosphate + Nicotinamide adenine dinucleotide  (cytoplasm)

12. 1,4-dihydroxy-2-naphthoate octaprenyltransferase (DHNAOT4), EC 2.5.1.74
   1,4-Dihydroxy-2-naphthoate + proton + all-trans-Octaprenyl diphosphate → 2-Demethylmenaquinol 8 + Carbon dioxide + Diphosphate  (cytoplasm)

13. S-adenosylmethione:2-demthylmenaquinole methyltransferase (menaquinone 8) (AMMQLT8), EC 2.1.1.163
   2-Demethylmenaquinol 8 + S-Adenosyl-L-methionine → S-Adenosyl-L-homocysteine + proton + Menaquinol 8  (cytoplasm)

14. isochorismate synthase (ICHORS), EC 5.4.99.6
   chorismate ⇌ Isochorismate  (cytoplasm)
   Genes: HMPREF9711_RS02860 or HMPREF9711_RS02860

15. 2-succinyl-5-enolpyruvyl-6-hydroxy-3-cyclohexene-1-carboxylic-acid synthase (SEPHCHS), EC 2.2.1.9
   2-Oxoglutarate + proton + Isochorismate → 2-Succinyl-5-enolpyruvyl-6-hydroxy-3-cyclohexene-1-carboxylate + Carbon dioxide  (cytoplasm)
   Genes: HMPREF9711_RS05555

16. O-succinylbenzoate-CoA synthase (SUCBZS), EC 4.2.1.-
   2-Succinyl-6-hydroxy-2,4-cyclohexadiene-1-carboxylate → Water + o-Succinylbenzoate  (cytoplasm)
   Genes: HMPREF9711_RS03045

17. o-succinylbenzoate-CoA ligase (SUCBZL), EC 6.2.1.26
   ATP + Coenzyme A + o-Succinylbenzoate → AMP + Diphosphate + O-Succinylbenzoyl-CoA  (cytoplasm)
   Genes: HMPREF9711_RS07495

18. 1,4-dihydroxy-2-naphthoyl-CoA synthase (DHNAS)
   proton + O-Succinylbenzoyl-CoA → 1,4-Dihydroxy-2-naphthoyl-CoA + Water  (cytoplasm)
   Genes: HMPREF9711_RS03025

19. naphthoate synthase (NPHS), EC 4.1.3.36
   O-Succinylbenzoyl-CoA → Coenzyme A + 1,4-Dihydroxy-2-naphthoate  (cytoplasm)
   Genes: HMPREF9711_RS03025

Genes: HMPREF9711_RS03025, HMPREF9711_RS02860, HMPREF9711_RS05555, HMPREF9711_RS07495, HMPREF9711_RS03045